Reactions with no subsystem in Blautia sp. CAG:257 (part 2 of 2)
Subsystem of 1262756.0 (lanl/friendlyNets), a genome-scale metabolic model of Blautia sp. CAG:257. It holds 228 reactions and 182 genes.

reaction | equation | compartment | EC | gene rule | PMID
anteisoheptadecanoyl-UDP-glucosyltransferase (monoglucosyl) | 1,2-Dianteisoheptadecanoyl-sn-glycerol + UDP-glucose ⇌ Monoglucosyl-1,2 dianteisoheptadecanoylglycerol + UDP | cytosol | - | CDA04768.1 | -
anteisoheptadecanoyl-UDP-glucosyltransferase (diglucosyl) | UDP-glucose + Monoglucosyl-1,2 dianteisoheptadecanoylglycerol ⇌ Diglucosyl-1,2 dianteisoheptadecanoylglycerol + UDP | cytosol | - | CDA04768.1 | -
anteisoheptadecanoyl-lipoteichoic acid synthesis (n=24), linked, unsubstituted | 24 CDPglycerol + Diglucosyl-1,2 dianteisoheptadecanoylglycerol ⇌ Anteisoheptadecanoyllipoteichoic acid (n=24), linked, unsubstituted + 24 CMP + 24 H+ | cytosol | 2.7.8.12 | CDA05079.1 | -
NAD kinase (dTTP) | TTP + NAD → dTDP + NADP + H+ | cytosol | 2.7.1.23 | CDA06414.1 | -
methionyl aminopeptidase | gly-pro-L + H2O → L-Proline + Glycine | cytosol | - | CDA06735.1 | -
isotetradecanoyl-phosphatidate cytidylyltransferase | 1,2-diisotetradecanoyl-sn-glycerol 3-phosphate + CTP → CDP-1,2-diisotetradecanoylglycerol + PPi + H+ | cytosol | 2.7.7.41 | CDA05893.1 | -
pyruvate ferredoxin oxidoreductase | Reducedferredoxin + CO2 + Acetyl-CoA + H+ ⇌ Oxidizedferredoxin + CoA + Pyruvate | cytosol | 1.2.7.1 | CDA04924.1 | -
UTP:pyruvate 2-O-phosphotransferase | UTP + Pyruvate → UDP + Phosphoenolpyruvate + H+ | cytosol | 2.7.1.40 | CDA04592.1 | -
CTP:pyruvate 2-O-phosphotransferase | Pyruvate + CTP → Phosphoenolpyruvate + H+ + CDP | cytosol | 2.7.1.40 | CDA04592.1 | -
pyruvate carboxylase | H2O + ATP + CO2 + Pyruvate → ADP + Phosphate + Oxaloacetate + 2 H+ | cytosol | - | - | -
Undecaprenyl-diphospho-N-acetylmuramoyl-(N-acetylglucosamine)- | Undecaprenyl-diphospho-N-acetylmuramoyl-(N-acetylglucosamine)-L-alanyl-D-glutamyl-L-lysyl-D-alanyl-D-alanine + ATP + NH3 → Undecaprenyl-diphospho-N-acetylmuramoyl-(N-acetylglucosamine)-L-alanyl-D-glutaminyl-L-lysyl-D-alanyl-D-alanine + ADP + Phosphate + H+ | cytosol | 6.3.1.2 | CDA05150.1 | -
guanylate kinase (GMP:dATP) | H+ + dATP + GMP ⇌ GDP + dADP | cytosol | - | CDA06780.1 | -
6-methyl-3-hydroxy-octanoyl-ACP hydro-lyase | 6-methyl-3-hydroxy-octanoyl-ACP ⇌ 6-methyl-trans-oct-2-enoyl-ACP + H2O | cytosol | 4.2.1.0 | CDA05065.1 | -
Isomaltose 6-alpha-D-glucanohydrolase | Brachiose + H2O → 2 D-Glucose | cytosol | 3.2.1.10 | CDA05604.1 | -
RNA transcription | → RNA transcription | cytosol | - | (CDA04747.1 or CDA04746.1) and CDA04238.1 and CDA04326.1 and CDA05901.1 and CDA04727.1 and (CDA04747.1 or CDA04746.1) and CDA06558.1 | -
isotetradecanoyl-UDP-glucosyltransferase (monoglucosyl) | 1,2-Diisotetradecanoyl-sn-glycerol + UDP-glucose ⇌ Monoglucosyl-1,2 diisotetradecanoylglycerol + UDP | cytosol | - | CDA04768.1 | -
isotetradecanoyl-UDP-glucosyltransferase (diglucosyl) | UDP-glucose + Monoglucosyl-1,2 diisotetradecanoylglycerol ⇌ UDP + Diglucosyl-1,2 diisotetradecanoylglycerol | cytosol | - | CDA04768.1 | -
isotetradecanoyl-lipoteichoic acid synthesis (n=24), linked, unsubstituted | Diglucosyl-1,2 diisotetradecanoylglycerol + 24 CDPglycerol ⇌ Isotetradecanoyllipoteichoic acid (n=24), linked, unsubstituted + 24 CMP + 24 H+ | cytosol | 2.7.8.12 | CDA05079.1 | -
murein D,D-carboxypeptidase (murein5p4p) (periplasm) | two linked disacharide pentapeptide and tetrapeptide murein units (uncrosslinked, middle of chain) + H2O ⇌ D-Alanine + two linked disacharide tetrapeptide murein units (uncrosslinked, middle of chain) | cytosol | 3.4.16.4 | CDA05088.1 or CDA05112.1 or CDA06656.1 or CDA06918.1 or CDA04534.1 or CDA06795.1 or CDA06801.1 or CDA06895.1 | -
murein D,D-carboxypeptidase (murein5px4p) (periplasm) | two disacharide linked murein units, pentapeptide crosslinked tetrapeptide (A2pm->D-ala) (middle of chain) + H2O ⇌ D-Alanine + two disacharide linked murein units, tetrapeptide corsslinked tetrapeptide (A2pm->D-ala) (middle of chain) | cytosol | 3.4.16.4 | CDA05088.1 or CDA05112.1 or CDA06656.1 or CDA06918.1 or CDA04534.1 or CDA06795.1 or CDA06801.1 or CDA06895.1 | -
D-alanine-poly(phosphoribitol) ligase | 45 ATP + 45 D-Alanine + Prenol-45n teichoic acid → 45 PPi + 45 AMP + 90 H+ + Prenol-45n teichoic acid-alanine substituted | cytosol | 6.1.1.13 | - | -
stearoyl-lipoteichoic acid synthesis (n=24), unlinked, D-alanine substituted | 24 ATP + 24 D-Alanine + Stearoyllipoteichoic acid (n=24), linked, unsubstituted → 24 PPi + 24 AMP + 48 H+ + Stearoyllipoteichoic acid (n=24), linked, D-alanine substituted | cytosol | - | - | -
murein D,D-endopeptidase (murein4px4p) (periplasm) | two disacharide linked murein units, tetrapeptide corsslinked tetrapeptide (A2pm->D-ala) (middle of chain) + H2O ⇌ two linked disacharide tetrapeptide murein units (uncrosslinked, middle of chain) | cytosol | - | CDA05088.1 or CDA05112.1 or CDA06656.1 or CDA06918.1 or CDA04534.1 or CDA06795.1 or CDA06801.1 or CDA06895.1 | -
3-hydroxyacyl-[acyl-carrier-protein] dehydratase (n-C18:1) | (R)-3-hydroxy-cis-vacc-11-enoyl-[acyl-carrier protein] ⇌ trans-3-cis-11-vacceoyl-[acyl-carrier protein] + H2O | cytosol | 4.2.1.61 | CDA05065.1 | -
CDP-diacylglycerol synthetase (n-C12:0) | 1,2-didodecanoyl-sn-glycerol 3-phosphate + CTP → CDP-1,2-didodecanoylglycerol + PPi + H+ | cytosol | 2.7.7.41 | CDA05893.1 | -
aldehyde dehydrogenase (aminoacetaldehyde, NAD) | Aminoacetaldehyde + H2O + NAD → NADH + Glycine + 2 H+ | cytosol | - | CDA05839.1 | -
Acetyl-CoA:maltose O-acetyltransferase | Acetyl-CoA + Maltose → Acetyl-maltose + CoA | cytosol | 2.3.1.79 | CDA04207.1 | -
aminopeptidase | Ala-Leu + H2O → L-Alanine + L-Leucine | cytosol | 3.4.13.18 | CDA06735.1 | -
Protein biosynthesis | → Protein biosynthesis | cytosol | - | CDA05085.1 or (CDA06995.1 and CDA05239.1 and CDA04978.1 and CDA04167.1 and CDA05707.1 and CDA04749.1 and CDA06754.1 and CDA06874.1 and CDA06739.1 and CDA06741.1 and CDA06973.1 and CDA06793.1 and CDA06744.1 and CDA05298.1 and CDA04877.1 and CDA04724.1 and CDA05850.1 and (CDA05148.1 or CDA06994.1) and CDA06750.1 and CDA04306.1 and CDA05297.1 and CDA06753.1 and CDA06758.1 and CDA05146.1 and CDA05851.1 and CDA06757.1 and CDA05276.1 and CDA06791.1 and CDA06978.1 and CDA06747.1 and CDA05145.1 and CDA04239.1 and CDA04169.1 and CDA04975.1 and CDA06755.1 and CDA05147.1 and CDA06745.1 and CDA06633.1 and CDA06738.1 and CDA06596.1 and CDA06756.1 and CDA06494.1 and CDA05082.1 and CDA06792.1 and CDA06751.1 and CDA05578.1 and CDA05486.1 and CDA06748.1 and CDA05567.1 and CDA05086.1 and CDA06742.1 and CDA05679.1 and CDA06743.1 and CDA04164.1 and CDA04740.1 and CDA06591.1 and CDA06567.1 and CDA06740.1 and CDA04728.1 and CDA04726.1 and CDA05810.1 and CDA05305.1 and CDA06830.1 and CDA04741.1 and CDA06590.1 and CDA04725.1 and CDA06752.1 and CDA06551.1 and CDA06749.1 and CDA06872.1 and CDA06746.1) or CDA04748.1 or CDA06370.1 | -
stearoyl-UDP-glucosyltransferase (monoglucosyl) | 1,2-Diacyl-sn-glycerol dioctadecanoyl + UDP-glucose ⇌ Monoglucosyl-1,2 distearoylglycerol + UDP | cytosol | - | CDA04768.1 | -
stearoyl-UDP-glucosyltransferase (diglucosyl) | UDP-glucose + Monoglucosyl-1,2 distearoylglycerol ⇌ UDP + Diglucosyl-1,2 distearoylglycerol | cytosol | - | CDA04768.1 | -
stearoyl-lipoteichoic acid synthesis (n=24), linked, unsubstituted | Diglucosyl-1,2 distearoylglycerol + 24 CDPglycerol ⇌ Stearoyllipoteichoic acid (n=24), linked, unsubstituted + 24 CMP + 24 H+ | cytosol | 2.7.8.12 | CDA05079.1 | -
stearoyl-lipoteichoic acid synthesis (n=24), linked, N-acetylglucosamine substituted | 24 UDP-N-acetylglucosamine + Stearoyllipoteichoic acid (n=24), linked, unsubstituted → 24 UDP + Stearoyllipoteichoic acid (n=24), linked, N-acetyl-D-glucosamine | cytosol | 2.7.8.- | - | -
stearoyl-lipoteichoic acid synthesis (n=24), linked, glucose substituted | 24 UDP-glucose + Stearoyllipoteichoic acid (n=24), linked, unsubstituted → 24 UDP + Stearoyllipoteichoic acid (n=24), linked, glucose substituted | cytosol | 2.4.1.52 | - | -
polyphosphate kinase | ATP + Phosphate ⇌ ADP + PPi | cytosol | 2.7.4.1 | CDA05913.1 | -
dTDP-6-deoxy-L-mannose:NADP+ 4-oxidoreductase | GDP-L-rhamnose + NADP ⇌ GDP-4-oxo-L-rhamnose + NADPH + H+ | cytosol | 1.1.1.133 | CDA05104.1 | -
aldehyde dehydrogenase (glyoxylate, NAD) | Glyoxalate + H2O + NAD ⇌ Oxalate + NADH + 2 H+ | cytosol | - | CDA05839.1 | -
CDP-diacylglycerol synthetase (n-C16:1) | 1,2-dihexadec-9-enoyl-sn-glycerol 3-phosphate + CTP → CDP-1,2-dihexadec-9-enoylglycerol + PPi + H+ | cytosol | 2.7.7.41 | CDA05893.1 | -
anteisopentadecanoyl-phosphatidate cytidylyltransferase | 1,2-dianteisopentadecanoyl-sn-glycerol 3-phosphate + CTP → PPi + H+ + CDP-1,2-dianteisopentadecanoylglycerol | cytosol | 2.7.7.41 | CDA05893.1 | -
N-Acetyl-D-glucosamine(anhydrous)N-Acetylmuramyl-tripeptide amidase | N-Acetyl-D-glucosamine(anhydrous)N-Acetylmuramyl-tripeptide + H2O ⇌ L-alanine-D-glutamate-meso-2,6-diaminoheptanedioate + N-Acetyl-D-glucosamine(anhydrous)N-Acetylmuramic acid | cytosol | - | CDA04882.1 or CDA07008.1 | -
anhydrous-N-Acetylmuramyl-tripeptide amidase | 1,6-anhydrous-N-Acetylmuramyl-tripeptide + H2O ⇌ L-alanine-D-glutamate-meso-2,6-diaminoheptanedioate + 1,6-anhydrous-N-Acetylmuramate | cytosol | - | CDA04882.1 or CDA07008.1 | -
1,6-anhydrous-N-Acetylmuramate kinase | 1,6-anhydrous-N-Acetylmuramate + H2O + ATP → MurNAc 6-phosphate + ADP | cytosol | - | CDA06909.1 | -
anhydrous-N-Acetylmuramyl-tetrapeptide amidase | 1,6-anhydrous-N-Acetylmuramyl-tetrapeptide + H2O ⇌ L-alanine-D-glutamate-meso-2,6-diaminoheptanedioate-D-alanine + 1,6-anhydrous-N-Acetylmuramate | cytosol | - | CDA04882.1 or CDA07008.1 | -
N-Acetyl-D-glucosamine(anhydrous)N-Acetylmuramyl-tetrapeptide amidase | N-Acetyl-D-glucosamine(anhydrous)N-Acetylmuramyl-tetrapeptide + H2O ⇌ L-alanine-D-glutamate-meso-2,6-diaminoheptanedioate-D-alanine + N-Acetyl-D-glucosamine(anhydrous)N-Acetylmuramic acid | cytosol | - | CDA04882.1 or CDA07008.1 | -
Lysophospholipase L2 (2-acylglycerophosphoglycerol, n-C14:1) | 2-Acyl-sn-glycero-3-phosphoglycerol tetradec-7-enoyl + H2O → H+ + Glycerophosphoglycerol + tetradecenoate | cytosol | 3.1.1.5 | CDA06524.1 or CDA05753.1 | -
1-Deoxy-D-xylulose kinase | 1-Deoxy-D-xylulose + ATP → ADP + H+ + 1-deoxy-D-xylulose5-phosphate | cytosol | 2.7.1.- | CDA04837.1 or CDA06672.1 or CDA06670.1 or CDA05538.1 | -
Maltodextrin glucosidase (dextrin) | Dextrin + 5 H2O → 6 D-Glucose | cytosol | - | CDA05604.1 | -
3-Phospho-D-glyceroyl phosphate phosphohydrolase | H2O + 1,3-Bisphospho-D-glycerate → Phosphate + H+ + 3-Phosphoglycerate | cytosol | 3.6.1.7 | CDA05428.1 | -
ATP:D-fructose 6-phosphotransferase | D-Fructose + ATP → ADP + H+ + D-fructose-6-phosphate | cytosol | 2.7.1.1, 2.7.1.4 | CDA05359.1 | -
D-glucose-6-phosphate aldose-ketose-isomerase | D-glucose-6-phosphate ⇌ D-fructose-6-phosphate | cytosol | 5.3.1.9 | CDA06032.1 or CDA04797.1 | -
Arbutin 6-phosphate glucohydrolase | H2O + Arbutin-6P ⇌ D-glucose-6-phosphate + Quinol | cytosol | 3.2.1.86 | CDA05091.1 | -
isoheptadecanoyl-UDP-glucosyltransferase (monoglucosyl) | 1,2-Diisoheptadecanoyl-sn-glycerol + UDP-glucose ⇌ Monoglucosyl-1,2 diisoheptadecanoylglycerol + UDP | cytosol | - | CDA04768.1 | -
isoheptadecanoyl-UDP-glucosyltransferase (diglucosyl) | UDP-glucose + Monoglucosyl-1,2 diisoheptadecanoylglycerol ⇌ UDP + Diglucosyl-1,2 diisoheptadecanoylglycerol | cytosol | - | CDA04768.1 | -
isoheptadecanoyl-lipoteichoic acid synthesis (n=24), linked, unsubstituted | Diglucosyl-1,2 diisoheptadecanoylglycerol + 24 CDPglycerol ⇌ Isoheptadecanoyllipoteichoic acid (n=24), linked, unsubstituted + 24 CMP + 24 H+ | cytosol | 2.7.8.12 | CDA05079.1 | -
1-octadec-7-enoyl-sn-glycerol 3-phosphate O-acyltransferase (n-C18:1) | Octadecenoyl-ACP + H+ + 1-octadec-11-enoyl-sn-glycerol 3-phosphate → 1,2-dioctadec-11-enoyl-sn-glycerol 3-phosphate + ACP | cytosol | 2.3.1.51 | CDA06730.1 | -
CDP-diacylglycerol synthetase (n-C18:1) | CTP + 1,2-dioctadec-11-enoyl-sn-glycerol 3-phosphate → PPi + H+ + CDP-1,2-dioctadec-11-enoylglycerol | cytosol | 2.7.7.41 | CDA05893.1 | -
13-methyl-3-hydroxy-tetra-decanoyl-ACP hydro-lyase | 13-methyl-3-hydroxy-tetra-decanoyl-ACP ⇌ 13-methyl-trans-tetra-dec-2-enoyl-ACP + H2O | cytosol | 4.2.1.0 | CDA05065.1 | -
6-phospho-beta-glucosidase | H2O + Salicin-6P → D-glucose-6-phosphate + Saligenin | cytosol | - | CDA05091.1 | -
anteisoheptadecanoyl-phosphatidate cytidylyltransferase | 1,2-dianteisoheptadecanoyl-sn-glycerol 3-phosphate + CTP → CDP-1,2-dianteisoheptadecanoylglycerol + PPi + H+ | cytosol | 2.7.7.41 | CDA05893.1 | -
3-hydroxyacyl-[acyl-carrier-protein] dehydratase (n-C18:0) | R-3-Hydroxyoctadecanoyl-acyl-carrierprotein- ⇌ trans-octadec-2-enoyl-[acyl-carrier protein] + H2O | cytosol | 4.2.1.61 | CDA05065.1 | -
3-Oxooctodecanoyl-ACP:malonyl-[acyl-carrier-protein] C-acyltransferase (decarboxylating) | hexadecanoyl-acp + Malonyl-acyl-carrierprotein- → CO2 + ACP + 3-Oxooctodecanoyl-ACP | cytosol | 2.3.1.0 | CDA05063.1 | -
3-Hydroxyoctodecanoyl-ACP:NADP+ oxidoreductase | 3-Oxooctodecanoyl-ACP + NADPH + H+ ⇌ 3-Hydroxyoctodecanoyl-ACP + NADP | cytosol | 1.1.1.0 | CDA05062.1 | -
trans-Octodec-2-enoyl-ACP hydro-lyase | 3-Hydroxyoctodecanoyl-ACP ⇌ trans-Octodec-2-enoyl-ACP + H2O | cytosol | 4.2.1.0 | CDA05065.1 | -
9-methyl-3-hydroxy-decanoyl-ACP hydro-lyase | 9-methyl-3-hydroxy-decanoyl-ACP ⇌ 9-methyl-trans-dec-2-enoyl-ACP + H2O | cytosol | 4.2.1.0 | CDA05065.1 | -
Lysophospholipase L2 (2-acylglycerophosphoethanolamine, n-C14:1) | 2-Acyl-sn-glycero-3-phosphoethanolamine tetradec-7-enoyl + H2O → H+ + Glycerophosphoethanolamine + tetradecenoate | cytosol | 3.1.1.5 | CDA06524.1 or CDA05753.1 | -
CDP-diacylglycerol synthetase (n-C16:0) | 1,2-dihexadecanoyl-sn-glycerol 3-phosphate + CTP → PPi + H+ + CDP-1,2-dihexadecanoylglycerol | cytosol | 2.7.7.41 | CDA05893.1 | -
PPTT | Isopentenyldiphosphate + pendp → PPi + H+ + all-trans-Hexaprenyl diphosphate | cytosol | 2.5.1.-, 2.5.1.33 | CDA06046.1 | -
trans-hexaprenyltranstransferase | Isopentenyldiphosphate + all-trans-Hexaprenyl diphosphate → all-trans-Heptaprenyl diphosphate + PPi + H+ | cytosol | 2.5.1.-, 2.5.1.30 | CDA06046.1 | -
rxn12008 | Isopentenyldiphosphate + all-trans-Heptaprenyl diphosphate → Farnesylfarnesylgeraniol + PPi + H+ | cytosol | 2.5.1.- | - | -
Glycerone phosphate phosphohydrolase (alkaline optimum) | H2O + Glycerone-phosphate → Phosphate + Glycerone | cytosol | 3.1.3.1, 3.1.3.2 | CDA05400.1 | -
Lysophospholipase L1 (2-acylglycerophosphoethanolamine, n-C18:0) (periplasm) | H2O + H+ + L-2-Lysophosphatidylethanolamine → Glycerophosphoethanolamine + ocdca | cytosol | 3.1.1.5 | CDA06524.1 or CDA05753.1 | -
isohexadecanoyl-UDP-glucosyltransferase (monoglucosyl) | 1,2-Diisohexadecanoyl-sn-glycerol + UDP-glucose ⇌ UDP + Monoglucosyl-1,2 diisohexadecanoylglycerol | cytosol | - | CDA04768.1 | -
isohexadecanoyl-UDP-glucosyltransferase (diglucosyl) | Monoglucosyl-1,2 diisohexadecanoylglycerol + UDP-glucose ⇌ UDP + Diglucosyl-1,2 diisohexadecanoylglycerol | cytosol | - | CDA04768.1 | -
isohexadecanoyl-lipoteichoic acid synthesis (n=24), linked, unsubstituted | 24 CDPglycerol + Diglucosyl-1,2 diisohexadecanoylglycerol ⇌ Isohexadecanoyllipoteichoic acid (n=24), linked, unsubstituted + 24 CMP + 24 H+ | cytosol | 2.7.8.12 | CDA05079.1 | -
palmitoyl-UDP-glucosyltransferase (monoglucosyl) | 1,2-Diacyl-sn-glycerol dihexadecanoyl + UDP-glucose ⇌ UDP + Monoglucosyl-1,2 dipalmitoylglycerol | cytosol | - | CDA04768.1 | -
palmitoyl-UDP-glucosyltransferase (diglucosyl) | Monoglucosyl-1,2 dipalmitoylglycerol + UDP-glucose ⇌ Diglucosyl-1,2 dipalmitoylglycerol + UDP | cytosol | - | CDA04768.1 | -
palmitoyl-lipoteichoic acid synthesis (n=24), linked, unsubstituted | 24 CDPglycerol + Diglucosyl-1,2 dipalmitoylglycerol ⇌ Palmitoyllipoteichoic acid (n=24), linked, unsubstituted + 24 CMP + 24 H+ | cytosol | 2.7.8.12 | CDA05079.1 | -
isopentadecanoyl-phosphatidate cytidylyltransferase | 1,2-diisopentadecanoyl-sn-glycerol 3-phosphate + CTP → PPi + H+ + CDP-1,2-diisopentadecanoylglycerol | cytosol | 2.7.7.41 | CDA05893.1 | -
Lysophospholipase L2 (2-acylglycerophosphotidate, n-C14:1) | 2-tetradec-7-enoyl-sn-glycerol 3-phosphate + H2O → 2 H+ + Glycerol-3-phosphate + tetradecenoate | cytosol | 3.1.1.5 | CDA06524.1 or CDA05753.1 | -
murein D,D-endopeptidase (murein4px4px4p) (periplasm) | three disacharide linked murein units (tetrapeptide crosslinked tetrapeptide (A2pm->D-ala) & tetrapeptide corsslinked tetrapeptide (A2pm->D-ala)) (middle of chain) + H2O ⇌ three disacharide linked murein units (tetrapeptide crosslinked tetrapeptide (A2pm->D-ala), one uncrosslinked tetrapaptide) (middle of chain) | cytosol | - | CDA05088.1 or CDA05112.1 or CDA06656.1 or CDA06918.1 or CDA04534.1 or CDA06795.1 or CDA06801.1 or CDA06895.1 | -
6-phospho-beta-D-glucosyl-(1->4)-D-glucose 6-phosphoglucohydrolase | cellobiose 6-phoshate + H2O → D-Glucose + D-glucose-6-phosphate | cytosol | 3.2.1.86 | CDA05091.1 | -
Undecaprenyl-diphospho-N-acetylmuramoyl-(N-acetylglucosamine)- | ATP + NH3 + Undecaprenyl-diphospho-N-acetylmuramoyl--N-acetylglucosamine-L-ala-D-glu-meso-2-6-diaminopimeloyl-D-ala-D-ala → Undecaprenyl-diphospho-N-acetylmuramoyl-(N-acetylglucosamine)-L-alanyl-D-glutaminyl-meso-2,6-diaminopimeloyl-D-alanyl-D-alanine + ADP + Phosphate + H+ | cytosol | 6.3.1.2 | CDA05150.1 | -
CDP-glycerol:poly(glycerophosphate) glycerophosphotransferase | N-Acetyl-beta-D-mannosaminyl-1,4-N-acetyl-D- glucosaminyldiphosphoundecaprenol + 45 CDPglycerol ⇌ 45 CMP + 45 H+ + Prenol-45n teichoic acid | cytosol | 2.7.8.12 | CDA05079.1 | -
Poly(glycerol-phosphate) alpha-glucosyltransferase | 45 UDP-glucose + Prenol-45n teichoic acid → 45 UDP + Prenol-45n teichoic acid-glucose substituted | cytosol | 2.4.1.52 | - | -
isopentadecanoyl-UDP-glucosyltransferase (monoglucosyl) | 1,2-Diisopentadecanoyl-sn-glycerol + UDP-glucose ⇌ UDP + Monoglucosyl-1,2 diisopentadecanoylglycerol | cytosol | - | CDA04768.1 | -
isopentadecanoyl-UDP-glucosyltransferase (diglucosyl) | Monoglucosyl-1,2 diisopentadecanoylglycerol + UDP-glucose ⇌ Diglucosyl-1,2 diisopentadecanoylglycerol + UDP | cytosol | - | CDA04768.1 | -
isopentadecanoyl-lipoteichoic acid synthesis (n=24), linked, unsubstituted | 24 CDPglycerol + Diglucosyl-1,2 diisopentadecanoylglycerol ⇌ Isopentadecanoyllipoteichoic acid (n=24), linked, unsubstituted + 24 CMP + 24 H+ | cytosol | 2.7.8.12 | CDA05079.1 | -
3-hydroxyacyl-[acyl-carrier-protein] dehydratase (n-C14:1) | (R)-3-hydroxy-cis-myristol-7-eoyl-[acyl-carrier protein] ⇌ trans-3-cis-7-myristoleoyl-[acyl-carrier protein] + H2O | cytosol | 4.2.1.61 | CDA05065.1 | -
myristoyl-UDP-glucosyltransferase (monoglucosyl) | 1,2-Diacyl-sn-glycerol ditetradecanoyl + UDP-glucose ⇌ UDP + Monoglucosyl-1,2 dimyristoylglycerol | cytosol | - | CDA04768.1 | -
myristoyl-UDP-glucosyltransferase (diglucosyl) | Monoglucosyl-1,2 dimyristoylglycerol + UDP-glucose ⇌ UDP + Diglucosyl-1,2 dimyristoylglycerol | cytosol | - | CDA04768.1 | -
myristoyl-lipoteichoic acid synthesis (n=24), linked, unsubstituted | Diglucosyl-1,2 dimyristoylglycerol + 24 CDPglycerol ⇌ Myristoyllipoteichoic acid (n=24), linked, unsubstituted + 24 CMP + 24 H+ | cytosol | 2.7.8.12 | CDA05079.1 | -
hydrogen peroxide reductase (thioredoxin) | H2O2 + trdrd → 2 H2O + trdox | cytosol | 1.11.1.- | CDA05242.1 or CDA06034.1 or CDA06035.1 | -
4-amino-2-methyl-5-phosphomethylpyrimidine synthetase | H2O + NAD + AIR ⇌ NADH + 2 Formate + 4 H+ + 4-Amino-5-phosphomethyl-2-methylpyrimidine | cytosol | - | CDA06315.1 | -
Cobalt-precorrin-2 C(20)-methyltransferase | S-Adenosyl-L-methionine + 2 H+ + Cobalt-precorrin 2 ⇌ S-Adenosyl-homocysteine + Cobalt-precorrin 3 | cytosol | 2.1.1.151 | CDA06350.1 | -
isoheptadecanoyl-phosphatidate cytidylyltransferase | 1,2-diisoheptadecanoyl-sn-glycerol 3-phosphate + CTP → PPi + H+ + CDP-1,2-diisoheptadecanoylglycerol | cytosol | 2.7.7.41 | CDA05893.1 | -
polyphosphate kinase | ATP + PPi + H+ ⇌ ADP + Triphosphate | cytosol | 2.7.4.1 | CDA05913.1 | -
adenylate kinase (Inorganic triphosphate) | AMP + Triphosphate ⇌ ADP + PPi | cytosol | - | CDA06736.1 | -
rxn42230_c0 | Reduced-Flavoproteins + 2 Cbi(II) + 2 ATP ⇌ Oxidized-Flavoproteins + 3 H+ + 2 Triphosphate + 2 Adenosyl cobinamide | cytosol | 2.5.1.17 | CDA04845.1 or CDA06066.1 | -
Nucleoside triphosphate pyrophosphorylase (dttp) | H2O + TTP → PPi + 2 H+ + dTMP | cytosol | 3.6.1.- | CDA06377.1 | -
(S)-2-Aceto-2-hydroxybutanoate pyruvate-lyase (carboxylating) | 2-Oxobutyrate + 2-Hydroxyethyl-ThPP ⇌ TPP + 2-Aceto-2-hydroxybutanoate | cytosol | 2.2.1.6 | CDA05138.1 and CDA05354.1 | -
acetyl-CoA:corrinoid protein O-acetyltransferase | Corrinoid + Acetyl-CoA + 2 H+ ⇌ Methylcorrinoid + CoA + CO | cytosol | 2.3.1.169 | CDA06613.1 | -
rxn04132 | 5-Hydroxyisourate + H2O → CO2 + H+ + (R)-Allantoin | cytosol | - | - | -
rxn04133 | H2O + 5-Hydroxyisourate → Allantoin + CO2 + H+ | cytosol | - | - | -
RXN-13329 | NH3 + Glyoxalate → H2O + Iminoglycine | cytosol | - | - | -
O-Succinylbenzoyl-CoA 1,4-dihydroxy-2-naphthoate-lyase | Succinylbenzoyl-CoA → CoA + 1-4-Dihydroxy-2-naphthoate | cytosol | 4.1.3.36 | - | -
TECA4S | 30 UDP-N-acetyl-D-galactosamine + H2O + 30 UDP-glucose → 30 UDP + 30 H+ + 30 UMP + tcam | cytosol | - | - | -
nitrite Reductase (Ubiquinole-8, periplasm) | 2 H+ + Nitrite + 3 Ubiquinol-8 → 2 H2O + NH3 + 3 Ubiquinone-8 | cytosol | - | - | -
diacylglycerol kinase (n-C18:0) | ATP + 1,2-Diacyl-sn-glycerol dioctadecanoyl → ADP + 1,2-dioctadecanoyl-sn-glycerol 3-phosphate | cytosol | 2.7.1.107 | - | -
CDP-diacylglycerol synthetase (n-C18:0) | 1,2-dioctadecanoyl-sn-glycerol 3-phosphate + CTP → CDP-1,2-dioctadecanoylglycerol + PPi + H+ | cytosol | 2.7.7.41 | CDA05893.1 | -
Phosphatidylserine syntase (n-C18:0) | L-Serine + CDP-1,2-dioctadecanoylglycerol → CMP + 2 H+ + phosphatidylserine dioctadecanoyl | cytosol | 2.7.8.8 | - | -
Phosphatidylserine decarboxylase (n-C18:0) | phosphatidylserine dioctadecanoyl + 2 H+ → CO2 + phosphatidylethanolamine dioctadecanoyl | cytosol | 4.1.1.65 | - | -
Adenosine 3',5'-bisphosphate 3'-phosphohydrolase | H2O + Adenosine 3-5-bisphosphate → Phosphate + AMP | cytosol | 3.1.3.7 | - | -
CYSTATHIONASE-RXN | H2O + (2R)-2-azaniumyl-4-{[(2R)-2-azaniumyl-2-carboxylatoethyl]sulfanyl}butanoate → L-Cysteine + L-Homoserine | cytosol | - | - | -
4-amino-2-methyl-5-phosphomethylpyrimidine synthetase | H2O + AIR → 2 Formate + 4 H+ + 4-Amino-5-phosphomethyl-2-methylpyrimidine | cytosol | - | - | -
RXN-7678 | Chlorophyll b + NADP → 7(1)-Hydroxychlorophyll a + NADPH + O2 | cytosol | - | - | -
biotin-carboxyl-carrier-protein:carbon-dioxide ligase (ADP-forming) | H2CO3 + Holo-[carboxylase] + ATP → Carboxybiotin-carboxyl-carrier protein + ADP + Phosphate + H+ | cytosol | 6.3.4.14 | (CDA06280.1 or CDA05064.1) and CDA05759.1 and (CDA05066.1 or CDA06281.1) | -
Acetyl-CoA:carbon-dioxide ligase (ADP-forming) | Acetyl-CoA + Carboxybiotin-carboxyl-carrier protein → Malonyl-CoA + Holo-[carboxylase] | cytosol | 6.4.1.2 | CDA06802.1 and (CDA05067.1 or CDA06802.1) | -